One subsystem of AOryzifermentans (Anna-cell/mimeco), a genome-scale metabolic model of an organism or community that the file does not name: 23 reactions and 6 genes.

1. 2,5-dioxopentanoate:NADP+ 5-oxidoreductase, EC 1.2.1.26
   H2O + NADP + 2,5-Dioxopentanoate <-> 2 H+ + 2-Oxoglutarate + NADPH  (cytosol)
   Genes: WP_006116615.1 or WP_063353568.1 or WP_089178719.1 or WP_089179393.1 or WP_089179531.1

2. Acetaldehyde:NAD+ oxidoreductase, EC 1.2.1.3, 1.1.1.70
   H2O + NAD + Acetaldehyde -> 2 H+ + NADH + Acetate  (cytosol)
   Genes: WP_006116615.1 or WP_063353568.1 or WP_089179393.1 or WP_089179402.1 or WP_089179531.1

3. 3-aminopropanal:NAD+ oxidoreductase, EC 1.2.1.19, 1.5.1.35
   2 H+ + NADH + beta-Alanine <-> H2O + NAD + 3-Aminopropanal  (cytosol)
   Genes: WP_006116615.1 or WP_063353568.1 or WP_089179393.1 or WP_089179402.1 or WP_089179531.1

4. D-Glyceraldehyde:NAD+ oxidoreductase, EC 1.2.1.3, 1.1.1.70
   H2O + NAD + D-Glyceraldehyde -> 2 H+ + NADH + Glycerate  (cytosol)
   Genes: WP_006116615.1 or WP_063353568.1 or WP_089179393.1 or WP_089179531.1

5. 4-Aminobutyraldehyde:NAD+ oxidoreductase, EC 1.2.1.3, 1.1.1.70
   H2O + NADP + 4-Aminobutanal -> 2 H+ + NADPH + GABA  (cytosol)
   Genes: WP_006116615.1 or WP_063353568.1 or WP_089179393.1 or WP_089179531.1

6. 4-aminobutanal:NAD+ 1-oxidoreductase, EC 1.2.1.19, 1.5.1.35
   H2O + NAD + 4-Aminobutanal -> 2 H+ + NADH + GABA  (cytosol)
   Genes: WP_006116615.1 or WP_063353568.1 or WP_089179393.1 or WP_089179402.1 or WP_089179531.1

7. Indole-3-acetaldehyde:NAD+ oxidoreductase, EC 1.2.1.3, 1.1.1.70
   H2O + NAD + Indoleacetaldehyde <-> 2 H+ + NADH + Indoleacetate  (cytosol)
   Genes: WP_006116615.1 or WP_063353568.1 or WP_089179393.1 or WP_089179531.1

8. 2-Propyn-1-al:NAD+ oxidoreductase, EC 1.2.1.3, 1.1.1.70
   H2O + NAD + 2-Propyn-1-al <-> 2 H+ + NADH + Propynoate  (cytosol)
   Genes: WP_006116615.1 or WP_063353568.1 or WP_089179393.1 or WP_089179531.1

9. D-Glucuronolactone:NAD+ oxidoreductase, EC 1.2.1.3, 1.1.1.70
   2 H2O + NAD + Glucurone -> 3 H+ + NADH + D-Glucarate  (cytosol)
   Genes: WP_006116615.1 or WP_063353568.1 or WP_089179393.1 or WP_089179531.1

10. 4-Trimethylammoniobutanal:NAD+ 1-oxidoreductase, EC 1.2.1.47
   H2O + NAD + 4-Trimethylammoniobutanal <-> 2 H+ + NADH + gamma-butyrobetaine  (cytosol)
   Genes: WP_006116615.1 or WP_063353568.1 or WP_089179393.1 or WP_089179402.1 or WP_089179531.1

11. 3,4-Dihydroxyphenylacetaldehyde:NAD+ oxidoreductase, EC 1.2.1.29
   H2O + NAD + Protocatechuatealdehyde <-> 2 H+ + NADH + Homoprotocatechuate  (cytosol)
   Genes: WP_006116615.1 or WP_063353568.1 or WP_089179393.1 or WP_089179402.1 or WP_089179531.1

12. (S)-Methylmalonate semialdehyde:NAD+ oxidoreductase, EC 1.2.1.3, 1.1.1.70
   H2O + NAD + 3-Oxo-2-methylpropanoate <-> 2 H+ + NADH + Methylmalonate  (cytosol)
   Genes: WP_006116615.1 or WP_063353568.1 or WP_089179393.1 or WP_089179531.1

13. Imidazole acetaldehyde:NAD+ oxidoreductase, EC 1.2.1.3, 1.1.1.70
   H2O + NAD + Imidazole acetaldehyde <-> 2 H+ + NADH + 4-Imidazoleacetate  (cytosol)
   Genes: WP_006116615.1 or WP_063353568.1 or WP_089179393.1 or WP_089179531.1

14. 3alpha,7alpha-Dihydroxy-5beta-cholestan-26-al:NAD+ oxidoreductase, EC 1.2.1.3, 1.1.1.70
   H2O + NAD + 3alpha,7alpha-Dihydroxy-5beta-cholestan-26-al <-> 2 H+ + NADH + 3alpha,7alpha-Dihydroxy-5beta-cholestanate  (cytosol)
   Genes: WP_006116615.1 or WP_063353568.1 or WP_089179393.1 or WP_089179531.1

15. 3,4-Dihydroxymandelaldehyde:NAD+ oxidoreductase, EC 1.2.1.3, 1.1.1.70
   H2O + NAD + 3,4-Dihydroxymandelaldehyde <-> 2 H+ + NADH + Dihydroxymandelic acid  (cytosol)
   Genes: WP_006116615.1 or WP_063353568.1 or WP_089179393.1 or WP_089179402.1 or WP_089179531.1

16. 3-Methoxy-4-hydroxyphenylglycolaldehyde:NAD+ oxidoreductase, EC 1.2.1.3, 1.1.1.70
   H2O + NAD + 3-Methoxy-4-hydroxyphenylglycolaldehyde <-> 2 H+ + NADH + Vanillylmandelic acid  (cytosol)
   Genes: WP_006116615.1 or WP_063353568.1 or WP_089179393.1 or WP_089179402.1 or WP_089179531.1

17. 5-Hydroxyindoleacetaldehyde:NAD+ oxidoreductase, EC 1.2.1.3, 1.1.1.70
   H2O + NAD + 5-Hydroxyindoleacetaldehyde <-> 2 H+ + NADH + 5-Hydroxyindoleacetate  (cytosol)
   Genes: WP_006116615.1 or WP_063353568.1 or WP_089179393.1 or WP_089179531.1

18. N4-Acetylaminobutanal:NAD+ oxidoreductase, EC 1.2.1.3, 1.1.1.70
   H2O + NAD + N4-Acetylaminobutanal <-> 2 H+ + NADH + 4-Acetamidobutanoate  (cytosol)
   Genes: WP_006116615.1 or WP_063353568.1 or WP_089179393.1 or WP_089179531.1

19. Chloroacetaldehyde:NAD+ oxidoreductase, EC 1.2.1.3, 1.1.1.70
   H2O + NAD + 2-Chloroethanal <-> 2 H+ + NADH + Chloroacetic acid  (cytosol)
   Genes: WP_006116615.1 or WP_063353568.1 or WP_089179393.1 or WP_089179531.1

20. Aldehyde:NAD+ oxidoreductase, EC 1.2.1.3, 1.1.1.70
   H2O + NAD + Perillaldehyde <-> 2 H+ + NADH + Perillic acid  (cytosol)
   Genes: WP_006116615.1 or WP_063353568.1 or WP_089179393.1 or WP_089179531.1

21. 1-octanal dehydrogenase (NAD+), EC 1.2.1.3, 1.1.1.70
   H2O + NAD + octanal <-> 2 H+ + NADH + octanoate  (cytosol)
   Genes: WP_006116615.1 or WP_063353568.1 or WP_089179393.1 or WP_089179531.1

22. fatty aldehyde dehydrogenase, EC 1.2.1.3, 1.1.1.70
   H2O + NAD + 1-Octanal <-> 2 H+ + NADH + octanoate  (cytosol)
   Genes: WP_006116615.1 or WP_063353568.1 or WP_089179393.1 or WP_089179531.1

23. 3-Butyn-1-al:NAD+ oxidoreductase, EC 1.2.1.3, 1.1.1.70
   H2O + NAD + 3-Butyn-1-al <-> 2 H+ + NADH + 3-Butynoate  (cytosol)
   Genes: WP_006116615.1 or WP_063353568.1 or WP_089179393.1 or WP_089179531.1

Genes: WP_006116615.1, WP_063353568.1, WP_089178719.1, WP_089179393.1, WP_089179531.1, WP_089179402.1

Subsystem: alkane oxidation